Transport in an organism or community that the file does not name (part 75 of 102)
Subsystem of modelKMX_Amylase (edkerk/pcSecYeastSpecies), a genome-scale metabolic model of an organism or community that the file does not name. It holds 21476 reactions and 269 genes.
The model file names no subsystems; reactions are grouped by the subsystem or pathway that their identifiers have in BiGG, VMH, KEGG or MetaCyc, so a group may be only a fragment of its pathway.

- KLMA 20373 peptide [cytoplasm] => KLMA 20373 peptide [nucleus]. Importing KLMA_20373 into n, no gene assigned.
- KLMA 20373 subunit [nucleus] => KLMA 20373 subunit [cytoplasm]. export KLMA_20373 subunit from n, no gene assigned.
- KLMA 20398 peptide [cytoplasm] => KLMA 20398 peptide [nucleus]. Importing KLMA_20398 into n, no gene assigned.
- KLMA 20398 subunit [nucleus] => KLMA 20398 subunit [cytoplasm]. export KLMA_20398 subunit from n, no gene assigned.
- KLMA 20411 peptide [cytoplasm] => KLMA 20411 peptide [nucleus]. Importing KLMA_20411 into n, no gene assigned.
- KLMA 20411 subunit [nucleus] => KLMA 20411 subunit [cytoplasm]. export KLMA_20411 subunit from n, no gene assigned.
- KLMA 20437 peptide [cytoplasm] => KLMA 20437 peptide [nucleus]. Importing KLMA_20437 into n, no gene assigned.
- KLMA 20437 subunit [nucleus] => KLMA 20437 subunit [cytoplasm]. export KLMA_20437 subunit from n, no gene assigned.
- KLMA 20443 peptide [cytoplasm] => KLMA 20443 peptide [nucleus]. Importing KLMA_20443 into n, no gene assigned.
- KLMA 20443 subunit [nucleus] => KLMA 20443 subunit [cytoplasm]. export KLMA_20443 subunit from n, no gene assigned.
- KLMA 20478 peptide [cytoplasm] => KLMA 20478 peptide [nucleus]. Importing KLMA_20478 into n, no gene assigned.
- KLMA 20478 subunit [nucleus] => KLMA 20478 subunit [cytoplasm]. export KLMA_20478 subunit from n, no gene assigned.
- KLMA 20508 peptide [cytoplasm] => KLMA 20508 peptide [nucleus]. Importing KLMA_20508 into n, no gene assigned.
- KLMA 20508 subunit [nucleus] => KLMA 20508 subunit [cytoplasm]. export KLMA_20508 subunit from n, no gene assigned.
- KLMA 20630 peptide [cytoplasm] => KLMA 20630 peptide [nucleus]. Importing KLMA_20630 into n, no gene assigned.
- KLMA 20630 subunit [nucleus] => KLMA 20630 subunit [cytoplasm]. export KLMA_20630 subunit from n, no gene assigned.
- KLMA 20662 peptide [cytoplasm] => KLMA 20662 peptide [nucleus]. Importing KLMA_20662 into n, no gene assigned.
- KLMA 20662 subunit [nucleus] => KLMA 20662 subunit [cytoplasm]. export KLMA_20662 subunit from n, no gene assigned.
- KLMA 20682 peptide [cytoplasm] => KLMA 20682 peptide [nucleus]. Importing KLMA_20682 into n, no gene assigned.
- KLMA 20682 subunit [nucleus] => KLMA 20682 subunit [cytoplasm]. export KLMA_20682 subunit from n, no gene assigned.
- KLMA 20683 peptide [cytoplasm] => KLMA 20683 peptide [nucleus]. Importing KLMA_20683 into n, no gene assigned.
- KLMA 20683 subunit [nucleus] => KLMA 20683 subunit [cytoplasm]. export KLMA_20683 subunit from n, no gene assigned.
- KLMA 20693 peptide [cytoplasm] => KLMA 20693 peptide [nucleus]. Importing KLMA_20693 into n, no gene assigned.
- KLMA 20693 subunit [nucleus] => KLMA 20693 subunit [cytoplasm]. export KLMA_20693 subunit from n, no gene assigned.
- KLMA 20738 peptide [cytoplasm] => KLMA 20738 peptide [nucleus]. Importing KLMA_20738 into n, no gene assigned.
- KLMA 20738 subunit [nucleus] => KLMA 20738 subunit [cytoplasm]. export KLMA_20738 subunit from n, no gene assigned.
- KLMA 20739 peptide [cytoplasm] => KLMA 20739 peptide [nucleus]. Importing KLMA_20739 into n, no gene assigned.
- KLMA 20739 subunit [nucleus] => KLMA 20739 subunit [cytoplasm]. export KLMA_20739 subunit from n, no gene assigned.
- KLMA 30083 peptide [cytoplasm] => KLMA 30083 peptide [nucleus]. Importing KLMA_30083 into n, no gene assigned.
- KLMA 30083 subunit [nucleus] => KLMA 30083 subunit [cytoplasm]. export KLMA_30083 subunit from n, no gene assigned.
- KLMA 30116 translocate 2 [cytoplasm] => KLMA_30116 [endoplasmic reticulum]. KLMA_30116_Post_translation_PSTB_sec_Get1_Get2_complex, no gene assigned.
- 8 Ubiquitin for Transfer [cytoplasm] + KLMA_30116_GPI_G6_M9_misf_G5 [endoplasmic reticulum] => 8 Ubiquitin [cytoplasm] + KLMA 30116 GPI G6 M9 misf G6 [cytoplasm]. KLMA_30116_GPI_G6_M9_Survaliancecplx formation of misfoled protein_Yos9p_Hrd1p_Hrd3p, no gene assigned.
- KLMA 30116 GPI G6 M9 misf G6 [cytoplasm] => 2 N-acetyl-alpha-D-glucosamine 1-phosphate [cytoplasm] + 7 D-mannose [endoplasmic reticulum] + KLMA 30116 misfolding [cytoplasm]. KLMA 30116 GPI G6 M9 ERAD sec Dsk2p Rad23p Png1p Uba1p complex, no gene assigned.
- KLMA 30116 GPI G6 M8 GNG G4 mature[Golgi] [Golgi] => KLMA 30116 folding [cytoplasm]. KLMA 30116 GPI G6 M8 GNG G4 mature transportFromGolgiToOthercompartment, no gene assigned.
- KLMA 30128 peptide [cytoplasm] => KLMA 30128 peptide [nucleus]. Importing KLMA_30128 into n, no gene assigned.
- KLMA 30128 subunit [nucleus] => KLMA 30128 subunit [cytoplasm]. export KLMA_30128 subunit from n, no gene assigned.
- KLMA 30190 peptide [cytoplasm] => KLMA 30190 peptide [nucleus]. Importing KLMA_30190 into n, no gene assigned.
- KLMA 30190 subunit [nucleus] => KLMA 30190 subunit [cytoplasm]. export KLMA_30190 subunit from n, no gene assigned.
- KLMA 30222 peptide [cytoplasm] => KLMA 30222 peptide [nucleus]. Importing KLMA_30222 into n, no gene assigned.
- KLMA 30222 subunit [nucleus] => KLMA 30222 subunit [cytoplasm]. export KLMA_30222 subunit from n, no gene assigned.
- KLMA 30229 peptide [cytoplasm] => KLMA 30229 peptide [nucleus]. Importing KLMA_30229 into n, no gene assigned.
- KLMA 30229 subunit [nucleus] => KLMA 30229 subunit [cytoplasm]. export KLMA_30229 subunit from n, no gene assigned.
- KLMA 30307 peptide [cytoplasm] => KLMA 30307 peptide [nucleus]. Importing KLMA_30307 into n, no gene assigned.
- KLMA 30307 subunit [nucleus] => KLMA 30307 subunit [cytoplasm]. export KLMA_30307 subunit from n, no gene assigned.
- KLMA 30382 peptide [cytoplasm] => KLMA 30382 peptide [nucleus]. Importing KLMA_30382 into n, no gene assigned.
- KLMA 30382 subunit [nucleus] => KLMA 30382 subunit [cytoplasm]. export KLMA_30382 subunit from n, no gene assigned.
- KLMA 30393 peptide [cytoplasm] => KLMA 30393 peptide [nucleus]. Importing KLMA_30393 into n, no gene assigned.
- KLMA 30393 subunit [nucleus] => KLMA 30393 subunit [cytoplasm]. export KLMA_30393 subunit from n, no gene assigned.
- KLMA 30479 peptide [cytoplasm] => KLMA 30479 peptide [nucleus]. Importing KLMA_30479 into n, no gene assigned.
- KLMA 30479 subunit [nucleus] => KLMA 30479 subunit [cytoplasm]. export KLMA_30479 subunit from n, no gene assigned.
- KLMA 30507 peptide [cytoplasm] => KLMA 30507 peptide [nucleus]. Importing KLMA_30507 into n, no gene assigned.
- KLMA 30507 subunit [nucleus] => KLMA 30507 subunit [cytoplasm]. export KLMA_30507 subunit from n, no gene assigned.
- KLMA 30511 peptide [cytoplasm] => KLMA 30511 peptide [nucleus]. Importing KLMA_30511 into n, no gene assigned.
- KLMA 30511 subunit [nucleus] => KLMA 30511 subunit [cytoplasm]. export KLMA_30511 subunit from n, no gene assigned.
- KLMA 30548 peptide [cytoplasm] => KLMA 30548 peptide [nucleus]. Importing KLMA_30548 into n, no gene assigned.
- KLMA 30548 subunit [nucleus] => KLMA 30548 subunit [cytoplasm]. export KLMA_30548 subunit from n, no gene assigned.
- KLMA 30549 peptide [cytoplasm] => KLMA 30549 peptide [nucleus]. Importing KLMA_30549 into n, no gene assigned.
- KLMA 30549 subunit [nucleus] => KLMA 30549 subunit [cytoplasm]. export KLMA_30549 subunit from n, no gene assigned.
- KLMA 30656 peptide [cytoplasm] => KLMA 30656 peptide [nucleus]. Importing KLMA_30656 into n, no gene assigned.
- KLMA 30656 subunit [nucleus] => KLMA 30656 subunit [cytoplasm]. export KLMA_30656 subunit from n, no gene assigned.
- KLMA 40011 peptide [cytoplasm] => KLMA 40011 peptide [nucleus]. Importing KLMA_40011 into n, no gene assigned.
- KLMA 40011 subunit [nucleus] => KLMA 40011 subunit [cytoplasm]. export KLMA_40011 subunit from n, no gene assigned.
- KLMA 40012 peptide [cytoplasm] => KLMA 40012 peptide [nucleus]. Importing KLMA_40012 into n, no gene assigned.
- KLMA 40012 subunit [nucleus] => KLMA 40012 subunit [cytoplasm]. export KLMA_40012 subunit from n, no gene assigned.
- KLMA 40072 peptide [cytoplasm] => KLMA 40072 peptide [nucleus]. Importing KLMA_40072 into n, no gene assigned.
- KLMA 40072 subunit [nucleus] => KLMA 40072 subunit [cytoplasm]. export KLMA_40072 subunit from n, no gene assigned.
- KLMA 40168 peptide [cytoplasm] => KLMA 40168 peptide [nucleus]. Importing KLMA_40168 into n, no gene assigned.
- KLMA 40168 subunit [nucleus] => KLMA 40168 subunit [cytoplasm]. export KLMA_40168 subunit from n, no gene assigned.
- KLMA 40228 peptide [cytoplasm] => KLMA 40228 peptide [nucleus]. Importing KLMA_40228 into n, no gene assigned.
- KLMA 40228 subunit [nucleus] => KLMA 40228 subunit [cytoplasm]. export KLMA_40228 subunit from n, no gene assigned.
- KLMA 40243 peptide [cytoplasm] => KLMA 40243 peptide [nucleus]. Importing KLMA_40243 into n, no gene assigned.
- KLMA 40243 subunit [nucleus] => KLMA 40243 subunit [cytoplasm]. export KLMA_40243 subunit from n, no gene assigned.
- KLMA 40251 peptide [cytoplasm] => KLMA 40251 peptide [nucleus]. Importing KLMA_40251 into n, no gene assigned.
- KLMA 40251 subunit [nucleus] => KLMA 40251 subunit [cytoplasm]. export KLMA_40251 subunit from n, no gene assigned.
- KLMA 40302 peptide [cytoplasm] => KLMA 40302 peptide [nucleus]. Importing KLMA_40302 into n, no gene assigned.
- KLMA 40302 subunit [nucleus] => KLMA 40302 subunit [cytoplasm]. export KLMA_40302 subunit from n, no gene assigned.
- KLMA 40328 peptide [cytoplasm] => KLMA 40328 peptide [nucleus]. Importing KLMA_40328 into n, no gene assigned.
- KLMA 40328 subunit [nucleus] => KLMA 40328 subunit [cytoplasm]. export KLMA_40328 subunit from n, no gene assigned.
- KLMA 40369 peptide [cytoplasm] => KLMA 40369 peptide [nucleus]. Importing KLMA_40369 into n, no gene assigned.
- KLMA 40369 subunit [nucleus] => KLMA 40369 subunit [cytoplasm]. export KLMA_40369 subunit from n, no gene assigned.
- KLMA 40375 peptide [cytoplasm] => KLMA 40375 peptide [nucleus]. Importing KLMA_40375 into n, no gene assigned.
- KLMA 40375 subunit [nucleus] => KLMA 40375 subunit [cytoplasm]. export KLMA_40375 subunit from n, no gene assigned.
- KLMA 40422 peptide [cytoplasm] => KLMA 40422 peptide [nucleus]. Importing KLMA_40422 into n, no gene assigned.
- KLMA 40422 subunit [nucleus] => KLMA 40422 subunit [cytoplasm]. export KLMA_40422 subunit from n, no gene assigned.
- KLMA 40430 peptide [cytoplasm] => KLMA 40430 peptide [nucleus]. Importing KLMA_40430 into n, no gene assigned.
- KLMA 40430 subunit [nucleus] => KLMA 40430 subunit [cytoplasm]. export KLMA_40430 subunit from n, no gene assigned.
- KLMA 40431 peptide [cytoplasm] => KLMA 40431 peptide [nucleus]. Importing KLMA_40431 into n, no gene assigned.
- KLMA 40431 subunit [nucleus] => KLMA 40431 subunit [cytoplasm]. export KLMA_40431 subunit from n, no gene assigned.
- KLMA 40435 peptide [cytoplasm] => KLMA 40435 peptide [nucleus]. Importing KLMA_40435 into n, no gene assigned.
- KLMA 40435 subunit [nucleus] => KLMA 40435 subunit [cytoplasm]. export KLMA_40435 subunit from n, no gene assigned.
- KLMA 40500 peptide [cytoplasm] => KLMA 40500 peptide [nucleus]. Importing KLMA_40500 into n, no gene assigned.
- KLMA 40500 subunit [nucleus] => KLMA 40500 subunit [cytoplasm]. export KLMA_40500 subunit from n, no gene assigned.
- KLMA 40503 peptide [cytoplasm] => KLMA 40503 peptide [nucleus]. Importing KLMA_40503 into n, no gene assigned.
- KLMA 40503 subunit [nucleus] => KLMA 40503 subunit [cytoplasm]. export KLMA_40503 subunit from n, no gene assigned.
- H2O [cytoplasm] + KLMA 40522 translocate 3 [cytoplasm] => KLMA_40522 [endoplasmic reticulum] + KLMA_40522_sp [endoplasmic reticulum]. KLMA_40522 Signal peptidase, no gene assigned.
- dolichyl D-mannosyl phosphate [endoplasmic reticulum] + KLMA_40522 [endoplasmic reticulum] => dolichyl phosphate[endoplasmic reticulum] + KLMA_40522_OG_M1 [endoplasmic reticulum]. KLMA_40522_OG_EROG_Pmt2p_Pmt5p_Pmt1p_Pmt6p_Pmt4p_Pmt3p_complex ER O-glycosylation, no gene assigned.
- 2 Glucose(3)Mannose(9)GlucoseNAc(2)-PP-dolichol [endoplasmic reticulum] + KLMA_40522_OG_M1 [endoplasmic reticulum] => 2 dolichyl phosphate[endoplasmic reticulum] + KLMA_40522_OG_M1_G3M9 [endoplasmic reticulum]. KLMA_40522_OG_M1_ERNG_NG_OSTC_complex ER N-glycosylation, no gene assigned.
- 2 H2O[endoplasmic reticulum] + KLMA_40522_OG_M1_G3M9 [endoplasmic reticulum] => 2 D-glucose[endoplasmic reticulum] + KLMA_40522_OG_M1_G2M9 [endoplasmic reticulum]. KLMA_40522_OG_M1_ERNG_FLI_NG_Cwh41p_complex ER Glycan trimming I, no gene assigned.
- 2 H2O[endoplasmic reticulum] + KLMA_40522_OG_M1_G2M9 [endoplasmic reticulum] => 2 D-glucose[endoplasmic reticulum] + KLMA_40522_OG_M1_G1M9 [endoplasmic reticulum]. KLMA_40522_OG_M1_ERNG_FLII_NG_Rot2p_complex ER Glycan trimming II, no gene assigned.
- 2 H2O[endoplasmic reticulum] + KLMA_40522_OG_M1_G1M9 [endoplasmic reticulum] => 2 D-glucose[endoplasmic reticulum] + KLMA_40522_OG_M1_M9 [endoplasmic reticulum]. KLMA_40522_OG_M1_ERNG_FLIII_NG_Rot2p_complex ER Glycan trimming III, no gene assigned.
- 2 H2O[endoplasmic reticulum] + KLMA_40522_OG_M1_M9 [endoplasmic reticulum] => 2 D-mannose [endoplasmic reticulum] + KLMA_40522_OG_M1_M8 [endoplasmic reticulum]. KLMA_40522_OG_M1_ERNG_FLIV_NG_Mns1p_complex ER demanosylation I, no gene assigned.
- H2O[endoplasmic reticulum] + GTP [endoplasmic reticulum] + KLMA_40522_OG_M1_M8 [endoplasmic reticulum] => H+[endoplasmic reticulum] + GDP [endoplasmic reticulum] + phosphate [endoplasmic reticulum] + KLMA_40522_OG_M1_M8_COP_coated [endoplasmic reticulum]. KLMA_40522_OG_M1_M8_s_COPII_normal_ERGL1A_sec_Sec12p_Sar1p_Sec23p_Sec24p_Erv29p_Bet1p_Bos1p_complex Pre budding complex forming for soluble proteins, no gene assigned.
- KLMA_40522_OG_M1_M8_COP_coated [endoplasmic reticulum] => KLMA 40522 OG M1 M8 COP coated [cytoplasm]. KLMA_40522_OG_M1_M8_COPII_common_ERGLA_Sec12p_Sar1p_Sec23p_Sec24p_Erv29p COPII formation, no gene assigned.
- H2O [cytoplasm] + GTP [cytoplasm] + KLMA 40522 OG M1 M8 COP coated [cytoplasm] => H+ [cytoplasm] + phosphate [cytoplasm] + GDP [cytoplasm] + KLMA 40522 OG M1 M8[Golgi] [Golgi]. KLMA_40522_OG_M1_M8_COPII_common_ERGLA_Ypt1p_Uso1p_bug1p_Bet3p_Bet5p_Trs20p_Trs23p_Trs31p_Trs33p COPII fusion, no gene assigned.
- 24 H2O[endoplasmic reticulum] + 24 ATP [endoplasmic reticulum] + KLMA_40522_OG_M1_M9 [endoplasmic reticulum] => 24 H+[endoplasmic reticulum] + 24 phosphate [endoplasmic reticulum] + 24 ADP [endoplasmic reticulum] + KLMA_40522_OG_M1_M9_misf [endoplasmic reticulum]. KLMA 40522 OG M1 M9 ERAD misfold sec Kar2p complex, no gene assigned.
- KLMA_40522_sp [endoplasmic reticulum] => KLMA 40522 sp [cytoplasm]. KLMA_40522_export sp to cytosol, no gene assigned.
- 8 Ubiquitin for Transfer [cytoplasm] + KLMA_40522_OG_M1_M9_misf_G5 [endoplasmic reticulum] => 8 Ubiquitin [cytoplasm] + KLMA 40522 OG M1 M9 misf G6 [cytoplasm]. KLMA_40522_OG_M1_M9_Survaliancecplx formation of misfoled protein_Yos9p_Hrd1p_Hrd3p, no gene assigned.
- KLMA 40522 OG M1 M9 misf G6 [cytoplasm] => 4 N-acetyl-alpha-D-glucosamine 1-phosphate [cytoplasm] + 15 D-mannose [endoplasmic reticulum] + KLMA 40522 misfolding [cytoplasm]. KLMA 40522 OG M1 M9 ERAD sec Dsk2p Rad23p Png1p Uba1p complex, no gene assigned.
- KLMA 40522 OG M1 M8 GNG G4 GOG G2 mature[Golgi] [Golgi] => KLMA 40522 folding [nucleus]. KLMA 40522 OG M1 M8 GNG G4 GOG G2 mature transportFromGolgiToOthercompartment, no gene assigned.
- KLMA 40546 peptide [cytoplasm] => KLMA 40546 peptide [nucleus]. Importing KLMA_40546 into n, no gene assigned.
- KLMA 40546 subunit [nucleus] => KLMA 40546 subunit [cytoplasm]. export KLMA_40546 subunit from n, no gene assigned.
- KLMA 40555 peptide [cytoplasm] => KLMA 40555 peptide [nucleus]. Importing KLMA_40555 into n, no gene assigned.
- KLMA 40555 subunit [nucleus] => KLMA 40555 subunit [cytoplasm]. export KLMA_40555 subunit from n, no gene assigned.
- KLMA 40579 peptide [cytoplasm] => KLMA 40579 peptide [nucleus]. Importing KLMA_40579 into n, no gene assigned.
- KLMA 40579 subunit [nucleus] => KLMA 40579 subunit [cytoplasm]. export KLMA_40579 subunit from n, no gene assigned.
- KLMA 40607 peptide [cytoplasm] => KLMA 40607 peptide [nucleus]. Importing KLMA_40607 into n, no gene assigned.
- KLMA 40607 subunit [nucleus] => KLMA 40607 subunit [cytoplasm]. export KLMA_40607 subunit from n, no gene assigned.
- KLMA 40619 peptide [cytoplasm] => KLMA 40619 peptide [nucleus]. Importing KLMA_40619 into n, no gene assigned.
- KLMA 40619 subunit [nucleus] => KLMA 40619 subunit [cytoplasm]. export KLMA_40619 subunit from n, no gene assigned.
- KLMA 50045 peptide [cytoplasm] => KLMA 50045 peptide [nucleus]. Importing KLMA_50045 into n, no gene assigned.
- KLMA 50045 subunit [nucleus] => KLMA 50045 subunit [cytoplasm]. export KLMA_50045 subunit from n, no gene assigned.
- KLMA 50057 peptide [cytoplasm] => KLMA 50057 peptide [nucleus]. Importing KLMA_50057 into n, no gene assigned.
- KLMA 50057 subunit [nucleus] => KLMA 50057 subunit [cytoplasm]. export KLMA_50057 subunit from n, no gene assigned.
- KLMA 50085 peptide [cytoplasm] => KLMA 50085 peptide [nucleus]. Importing KLMA_50085 into n, no gene assigned.
- KLMA 50085 subunit [nucleus] => KLMA 50085 subunit [cytoplasm]. export KLMA_50085 subunit from n, no gene assigned.
- KLMA 50119 peptide [cytoplasm] => KLMA 50119 peptide [nucleus]. Importing KLMA_50119 into n, no gene assigned.
- KLMA 50119 subunit [nucleus] => KLMA 50119 subunit [cytoplasm]. export KLMA_50119 subunit from n, no gene assigned.
- KLMA 50186 peptide [cytoplasm] => KLMA 50186 peptide [nucleus]. Importing KLMA_50186 into n, no gene assigned.
- KLMA 50186 subunit [nucleus] => KLMA 50186 subunit [cytoplasm]. export KLMA_50186 subunit from n, no gene assigned.
- H2O [cytoplasm] + KLMA 50194 translocate 3 [cytoplasm] => KLMA_50194 [endoplasmic reticulum] + KLMA_50194_sp [endoplasmic reticulum]. KLMA_50194 Signal peptidase, no gene assigned.
- Glucose(3)Mannose(9)GlucoseNAc(2)-PP-dolichol [endoplasmic reticulum] + KLMA_50194 [endoplasmic reticulum] => dolichyl phosphate[endoplasmic reticulum] + KLMA_50194_G3M9 [endoplasmic reticulum]. KLMA_50194_ERNG_NG_OSTC_complex ER N-glycosylation, no gene assigned.
- H2O[endoplasmic reticulum] + KLMA_50194_G3M9 [endoplasmic reticulum] => D-glucose[endoplasmic reticulum] + KLMA_50194_G2M9 [endoplasmic reticulum]. KLMA_50194_ERNG_FLI_NG_Cwh41p_complex ER Glycan trimming I, no gene assigned.
- H2O[endoplasmic reticulum] + KLMA_50194_G2M9 [endoplasmic reticulum] => D-glucose[endoplasmic reticulum] + KLMA_50194_G1M9 [endoplasmic reticulum]. KLMA_50194_ERNG_FLII_NG_Rot2p_complex ER Glycan trimming II, no gene assigned.
- H2O[endoplasmic reticulum] + KLMA_50194_G1M9 [endoplasmic reticulum] => D-glucose[endoplasmic reticulum] + KLMA_50194_M9 [endoplasmic reticulum]. KLMA_50194_ERNG_FLIII_NG_Rot2p_complex ER Glycan trimming III, no gene assigned.
- H2O[endoplasmic reticulum] + KLMA_50194_M9 [endoplasmic reticulum] => D-mannose [endoplasmic reticulum] + KLMA_50194_M8 [endoplasmic reticulum]. KLMA_50194_ERNG_FLIV_NG_Mns1p_complex ER demanosylation I, no gene assigned.
- H2O[endoplasmic reticulum] + GTP [endoplasmic reticulum] + KLMA_50194_M8 [endoplasmic reticulum] => H+[endoplasmic reticulum] + GDP [endoplasmic reticulum] + phosphate [endoplasmic reticulum] + KLMA_50194_M8_COP_coated [endoplasmic reticulum]. KLMA_50194_M8_COPII_TransM_ERGL1B_sec_Sec12p_Sar1p_Sec23p_Sec24p_Bet1p_Bos1p_complex Pre budding complex forming for soluble proteins, no gene assigned.
- KLMA_50194_M8_COP_coated [endoplasmic reticulum] => KLMA 50194 M8 COP coated [cytoplasm]. KLMA_50194_M8_COPII_common_ERGLA_Sec12p_Sar1p_Sec23p_Sec24p_Erv29p COPII formation, no gene assigned.
- H2O [cytoplasm] + GTP [cytoplasm] + KLMA 50194 M8 COP coated [cytoplasm] => H+ [cytoplasm] + phosphate [cytoplasm] + GDP [cytoplasm] + KLMA 50194 M8[Golgi] [Golgi]. KLMA_50194_M8_COPII_common_ERGLA_Ypt1p_Uso1p_bug1p_Bet3p_Bet5p_Trs20p_Trs23p_Trs31p_Trs33p COPII fusion, no gene assigned.
- 4 H2O[endoplasmic reticulum] + 4 ATP [endoplasmic reticulum] + KLMA_50194_M9 [endoplasmic reticulum] => 4 H+[endoplasmic reticulum] + 4 phosphate [endoplasmic reticulum] + 4 ADP [endoplasmic reticulum] + KLMA_50194_M9_misf [endoplasmic reticulum]. KLMA 50194 M9 ERAD misfold sec Kar2p complex, no gene assigned.
- KLMA_50194_sp [endoplasmic reticulum] => KLMA 50194 sp [cytoplasm]. KLMA_50194_export sp to cytosol, no gene assigned.
- 8 Ubiquitin for Transfer [cytoplasm] + KLMA_50194_M9_misf_G5 [endoplasmic reticulum] => 8 Ubiquitin [cytoplasm] + KLMA 50194 M9 misf G6 [cytoplasm]. KLMA_50194_M9_Survaliancecplx formation of misfoled protein_Yos9p_Hrd1p_Hrd3p, no gene assigned.
- KLMA 50194 M9 misf G6 [cytoplasm] => 2 N-acetyl-alpha-D-glucosamine 1-phosphate [cytoplasm] + 7 D-mannose [endoplasmic reticulum] + KLMA 50194 misfolding [cytoplasm]. KLMA 50194 M9 ERAD sec Dsk2p Rad23p Png1p Uba1p complex, no gene assigned.
- KLMA 50194 M8 GNG G4 mature[Golgi] [Golgi] => KLMA 50194 folding [cytoplasm]. KLMA 50194 M8 GNG G4 mature transportFromGolgiToOthercompartment, no gene assigned.
- KLMA 50208 peptide [cytoplasm] => KLMA 50208 peptide [nucleus]. Importing KLMA_50208 into n, no gene assigned.
- KLMA 50208 subunit [nucleus] => KLMA 50208 subunit [cytoplasm]. export KLMA_50208 subunit from n, no gene assigned.
- KLMA 50291 peptide [cytoplasm] => KLMA 50291 peptide [nucleus]. Importing KLMA_50291 into n, no gene assigned.
- KLMA 50291 subunit [nucleus] => KLMA 50291 subunit [cytoplasm]. export KLMA_50291 subunit from n, no gene assigned.
- KLMA 50311 peptide [cytoplasm] => KLMA 50311 peptide [nucleus]. Importing KLMA_50311 into n, no gene assigned.
- KLMA 50311 subunit [nucleus] => KLMA 50311 subunit [cytoplasm]. export KLMA_50311 subunit from n, no gene assigned.
- KLMA 50356 peptide [cytoplasm] => KLMA 50356 peptide [nucleus]. Importing KLMA_50356 into n, no gene assigned.
- KLMA 50356 subunit [nucleus] => KLMA 50356 subunit [cytoplasm]. export KLMA_50356 subunit from n, no gene assigned.
- KLMA 50378 peptide [cytoplasm] => KLMA 50378 peptide [nucleus]. Importing KLMA_50378 into n, no gene assigned.
- KLMA 50378 subunit [nucleus] => KLMA 50378 subunit [cytoplasm]. export KLMA_50378 subunit from n, no gene assigned.
- KLMA 50385 peptide [cytoplasm] => KLMA 50385 peptide [nucleus]. Importing KLMA_50385 into n, no gene assigned.
- KLMA 50385 subunit [nucleus] => KLMA 50385 subunit [cytoplasm]. export KLMA_50385 subunit from n, no gene assigned.
- KLMA 50424 peptide [cytoplasm] => KLMA 50424 peptide [nucleus]. Importing KLMA_50424 into n, no gene assigned.
- KLMA 50424 subunit [nucleus] => KLMA 50424 subunit [cytoplasm]. export KLMA_50424 subunit from n, no gene assigned.
- KLMA 50430 peptide [cytoplasm] => KLMA 50430 peptide [nucleus]. Importing KLMA_50430 into n, no gene assigned.
- KLMA 50430 subunit [nucleus] => KLMA 50430 subunit [cytoplasm]. export KLMA_50430 subunit from n, no gene assigned.
- KLMA 50445 peptide [cytoplasm] => KLMA 50445 peptide [nucleus]. Importing KLMA_50445 into n, no gene assigned.
- KLMA 50445 subunit [nucleus] => KLMA 50445 subunit [cytoplasm]. export KLMA_50445 subunit from n, no gene assigned.
- KLMA 50487 peptide [cytoplasm] => KLMA 50487 peptide [nucleus]. Importing KLMA_50487 into n, no gene assigned.
- KLMA 50487 subunit [nucleus] => KLMA 50487 subunit [cytoplasm]. export KLMA_50487 subunit from n, no gene assigned.
- KLMA 50559 peptide [cytoplasm] => KLMA 50559 peptide [nucleus]. Importing KLMA_50559 into n, no gene assigned.
- KLMA 50559 subunit [nucleus] => KLMA 50559 subunit [cytoplasm]. export KLMA_50559 subunit from n, no gene assigned.
- KLMA 60062 peptide [cytoplasm] => KLMA 60062 peptide [nucleus]. Importing KLMA_60062 into n, no gene assigned.
- KLMA 60062 subunit [nucleus] => KLMA 60062 subunit [cytoplasm]. export KLMA_60062 subunit from n, no gene assigned.
- KLMA 60122 peptide [cytoplasm] => KLMA 60122 peptide [nucleus]. Importing KLMA_60122 into n, no gene assigned.
- KLMA 60122 subunit [nucleus] => KLMA 60122 subunit [cytoplasm]. export KLMA_60122 subunit from n, no gene assigned.
- KLMA 60136 peptide [cytoplasm] => KLMA 60136 peptide [nucleus]. Importing KLMA_60136 into n, no gene assigned.
- KLMA 60136 subunit [nucleus] => KLMA 60136 subunit [cytoplasm]. export KLMA_60136 subunit from n, no gene assigned.
- KLMA 60153 peptide [cytoplasm] => KLMA 60153 peptide [nucleus]. Importing KLMA_60153 into n, no gene assigned.
- KLMA 60153 subunit [nucleus] => KLMA 60153 subunit [cytoplasm]. export KLMA_60153 subunit from n, no gene assigned.
- KLMA 60172 peptide [cytoplasm] => KLMA 60172 peptide [nucleus]. Importing KLMA_60172 into n, no gene assigned.
- KLMA 60172 subunit [nucleus] => KLMA 60172 subunit [cytoplasm]. export KLMA_60172 subunit from n, no gene assigned.
- KLMA 60179 peptide [cytoplasm] => KLMA 60179 peptide [nucleus]. Importing KLMA_60179 into n, no gene assigned.
- KLMA 60179 subunit [nucleus] => KLMA 60179 subunit [cytoplasm]. export KLMA_60179 subunit from n, no gene assigned.
- KLMA 60197 peptide [cytoplasm] => KLMA 60197 peptide [nucleus]. Importing KLMA_60197 into n, no gene assigned.
- KLMA 60197 subunit [nucleus] => KLMA 60197 subunit [cytoplasm]. export KLMA_60197 subunit from n, no gene assigned.
- KLMA 60232 peptide [cytoplasm] => KLMA 60232 peptide [nucleus]. Importing KLMA_60232 into n, no gene assigned.
- KLMA 60232 subunit [nucleus] => KLMA 60232 subunit [cytoplasm]. export KLMA_60232 subunit from n, no gene assigned.
- KLMA 60277 peptide [cytoplasm] => KLMA 60277 peptide [nucleus]. Importing KLMA_60277 into n, no gene assigned.
- KLMA 60277 subunit [nucleus] => KLMA 60277 subunit [cytoplasm]. export KLMA_60277 subunit from n, no gene assigned.
- KLMA 60396 peptide [cytoplasm] => KLMA 60396 peptide [nucleus]. Importing KLMA_60396 into n, no gene assigned.
- KLMA 60396 subunit [nucleus] => KLMA 60396 subunit [cytoplasm]. export KLMA_60396 subunit from n, no gene assigned.
- KLMA 70039 peptide [cytoplasm] => KLMA 70039 peptide [nucleus]. Importing KLMA_70039 into n, no gene assigned.
- KLMA 70039 subunit [nucleus] => KLMA 70039 subunit [cytoplasm]. export KLMA_70039 subunit from n, no gene assigned.
- KLMA 70047 peptide [cytoplasm] => KLMA 70047 peptide [nucleus]. Importing KLMA_70047 into n, no gene assigned.
- KLMA 70047 subunit [nucleus] => KLMA 70047 subunit [cytoplasm]. export KLMA_70047 subunit from n, no gene assigned.
- H2O [cytoplasm] + KLMA 70068 translocate 3 [cytoplasm] => KLMA_70068 [endoplasmic reticulum] + KLMA_70068_sp [endoplasmic reticulum]. KLMA_70068 Signal peptidase, no gene assigned.
- 2 H2O[endoplasmic reticulum] + 2 ATP [endoplasmic reticulum] + KLMA_70068 [endoplasmic reticulum] => 2 H+[endoplasmic reticulum] + 2 phosphate [endoplasmic reticulum] + 2 ADP [endoplasmic reticulum] + KLMA_70068_misf [endoplasmic reticulum]. KLMA 70068 ERAD misfold sec Kar2p complex, no gene assigned.
- H2O[endoplasmic reticulum] + GTP [endoplasmic reticulum] + KLMA_70068 [endoplasmic reticulum] => H+[endoplasmic reticulum] + GDP [endoplasmic reticulum] + phosphate [endoplasmic reticulum] + KLMA_70068_COP_coated [endoplasmic reticulum]. KLMA_70068_s_COPII_normal_ERGL1A_sec_Sec12p_Sar1p_Sec23p_Sec24p_Erv29p_Bet1p_Bos1p_complex Pre budding complex forming for soluble proteins, no gene assigned.
- KLMA_70068_COP_coated [endoplasmic reticulum] => KLMA 70068 COP coated [cytoplasm]. KLMA_70068_COPII_common_ERGLA_Sec12p_Sar1p_Sec23p_Sec24p_Erv29p COPII formation, no gene assigned.
- H2O [cytoplasm] + GTP [cytoplasm] + KLMA 70068 COP coated [cytoplasm] => H+ [cytoplasm] + phosphate [cytoplasm] + GDP [cytoplasm] + KLMA_70068[Golgi] [Golgi]. KLMA_70068_COPII_common_ERGLA_Ypt1p_Uso1p_bug1p_Bet3p_Bet5p_Trs20p_Trs23p_Trs31p_Trs33p COPII fusion, no gene assigned.
- KLMA_70068_sp [endoplasmic reticulum] => KLMA 70068 sp [cytoplasm]. KLMA_70068_export sp to cytosol, no gene assigned.
- 8 Ubiquitin for Transfer [cytoplasm] + KLMA_70068_misf_G5 [endoplasmic reticulum] => 8 Ubiquitin [cytoplasm] + KLMA 70068 misf G6 [cytoplasm]. KLMA_70068_Survaliancecplx formation of misfoled protein_Yos9p_Hrd1p_Hrd3p, no gene assigned.
- KLMA 70068 mature[Golgi] [Golgi] => KLMA 70068 folding [cytoplasm]. KLMA 70068 mature transportFromGolgiToOthercompartment, no gene assigned.
- KLMA 70197 peptide [cytoplasm] => KLMA 70197 peptide [nucleus]. Importing KLMA_70197 into n, no gene assigned.
- KLMA 70197 subunit [nucleus] => KLMA 70197 subunit [cytoplasm]. export KLMA_70197 subunit from n, no gene assigned.
- KLMA 70235 peptide [cytoplasm] => KLMA 70235 peptide [nucleus]. Importing KLMA_70235 into n, no gene assigned.
- KLMA 70235 subunit [nucleus] => KLMA 70235 subunit [cytoplasm]. export KLMA_70235 subunit from n, no gene assigned.
- KLMA 70238 peptide [cytoplasm] => KLMA 70238 peptide [nucleus]. Importing KLMA_70238 into n, no gene assigned.
- KLMA 70238 subunit [nucleus] => KLMA 70238 subunit [cytoplasm]. export KLMA_70238 subunit from n, no gene assigned.
- KLMA 70282 peptide [cytoplasm] => KLMA 70282 peptide [nucleus]. Importing KLMA_70282 into n, no gene assigned.
- KLMA 70282 subunit [nucleus] => KLMA 70282 subunit [cytoplasm]. export KLMA_70282 subunit from n, no gene assigned.
- KLMA 70284 peptide [cytoplasm] => KLMA 70284 peptide [nucleus]. Importing KLMA_70284 into n, no gene assigned.
- KLMA 70284 subunit [nucleus] => KLMA 70284 subunit [cytoplasm]. export KLMA_70284 subunit from n, no gene assigned.
- KLMA 70290 peptide [cytoplasm] => KLMA 70290 peptide [nucleus]. Importing KLMA_70290 into n, no gene assigned.
- KLMA 70290 subunit [nucleus] => KLMA 70290 subunit [cytoplasm]. export KLMA_70290 subunit from n, no gene assigned.
- KLMA 70362 peptide [cytoplasm] => KLMA 70362 peptide [nucleus]. Importing KLMA_70362 into n, no gene assigned.
- KLMA 70362 subunit [nucleus] => KLMA 70362 subunit [cytoplasm]. export KLMA_70362 subunit from n, no gene assigned.
- KLMA 70380 peptide [cytoplasm] => KLMA 70380 peptide [nucleus]. Importing KLMA_70380 into n, no gene assigned.
- KLMA 70380 subunit [nucleus] => KLMA 70380 subunit [cytoplasm]. export KLMA_70380 subunit from n, no gene assigned.
- KLMA 70414 peptide [cytoplasm] => KLMA 70414 peptide [nucleus]. Importing KLMA_70414 into n, no gene assigned.
- KLMA 70414 subunit [nucleus] => KLMA 70414 subunit [cytoplasm]. export KLMA_70414 subunit from n, no gene assigned.
- KLMA 70415 peptide [cytoplasm] => KLMA 70415 peptide [nucleus]. Importing KLMA_70415 into n, no gene assigned.
- KLMA 70415 subunit [nucleus] => KLMA 70415 subunit [cytoplasm]. export KLMA_70415 subunit from n, no gene assigned.
- KLMA 70417 peptide [cytoplasm] => KLMA 70417 peptide [nucleus]. Importing KLMA_70417 into n, no gene assigned.
- KLMA 70417 subunit [nucleus] => KLMA 70417 subunit [cytoplasm]. export KLMA_70417 subunit from n, no gene assigned.
- KLMA 70445 peptide [cytoplasm] => KLMA 70445 peptide [nucleus]. Importing KLMA_70445 into n, no gene assigned.
- KLMA 70445 subunit [nucleus] => KLMA 70445 subunit [cytoplasm]. export KLMA_70445 subunit from n, no gene assigned.
- KLMA 70449 peptide [cytoplasm] => KLMA 70449 peptide [nucleus]. Importing KLMA_70449 into n, no gene assigned.
- KLMA 70449 subunit [nucleus] => KLMA 70449 subunit [cytoplasm]. export KLMA_70449 subunit from n, no gene assigned.
- KLMA 80023 peptide [cytoplasm] => KLMA 80023 peptide [nucleus]. Importing KLMA_80023 into n, no gene assigned.
- KLMA 80023 subunit [nucleus] => KLMA 80023 subunit [cytoplasm]. export KLMA_80023 subunit from n, no gene assigned.
- KLMA 80030 peptide [cytoplasm] => KLMA 80030 peptide [nucleus]. Importing KLMA_80030 into n, no gene assigned.
- KLMA 80030 subunit [nucleus] => KLMA 80030 subunit [cytoplasm]. export KLMA_80030 subunit from n, no gene assigned.
- KLMA 80126 peptide [cytoplasm] => KLMA 80126 peptide [nucleus]. Importing KLMA_80126 into n, no gene assigned.
- KLMA 80126 subunit [nucleus] => KLMA 80126 subunit [cytoplasm]. export KLMA_80126 subunit from n, no gene assigned.
- KLMA 80170 peptide [cytoplasm] => KLMA 80170 peptide [nucleus]. Importing KLMA_80170 into n, no gene assigned.
- KLMA 80170 subunit [nucleus] => KLMA 80170 subunit [cytoplasm]. export KLMA_80170 subunit from n, no gene assigned.
- KLMA 80194 peptide [cytoplasm] => KLMA 80194 peptide [nucleus]. Importing KLMA_80194 into n, no gene assigned.
- KLMA 80194 subunit [nucleus] => KLMA 80194 subunit [cytoplasm]. export KLMA_80194 subunit from n, no gene assigned.
- KLMA 80272 peptide [cytoplasm] => KLMA 80272 peptide [nucleus]. Importing KLMA_80272 into n, no gene assigned.
- KLMA 80272 subunit [nucleus] => KLMA 80272 subunit [cytoplasm]. export KLMA_80272 subunit from n, no gene assigned.
- KLMA 80399 peptide [cytoplasm] => KLMA 80399 peptide [nucleus]. Importing KLMA_80399 into n, no gene assigned.
- KLMA 80399 subunit [nucleus] => KLMA 80399 subunit [cytoplasm]. export KLMA_80399 subunit from n, no gene assigned.
- KLMA 80402 peptide [cytoplasm] => KLMA 80402 peptide [nucleus]. Importing KLMA_80402 into n, no gene assigned.
- KLMA 80402 subunit [nucleus] => KLMA 80402 subunit [cytoplasm]. export KLMA_80402 subunit from n, no gene assigned.
- H2O [cytoplasm] + dummyER translocate 3 [cytoplasm] => dummyER [endoplasmic reticulum] + dummyER_sp [endoplasmic reticulum]. dummyER Signal peptidase, no gene assigned.
- dummyER_sp [endoplasmic reticulum] => dummyER_sp [cytoplasm]. dummyER_export sp to cytosol, no gene assigned.
- 8 Ubiquitin for Transfer [cytoplasm] + dummyER_DSB_GPI_G6_OG_M1_M9_misf_G5 [endoplasmic reticulum] => 8 Ubiquitin [cytoplasm] + dummyER DSB GPI G6 OG M1 M9 misf G6 [cytoplasm]. dummyER_DSB_GPI_G6_OG_M1_M9_Survaliancecplx formation of misfoled protein_Yos9p_Hrd1p_Hrd3p, no gene assigned.
- dummyER DSB GPI G6 OG M1 M9 misf G6 [cytoplasm] => 0.664453 N-acetyl-alpha-D-glucosamine 1-phosphate [cytoplasm] + 2.4982 D-mannose [endoplasmic reticulum] + dummyER_misfolding [cytoplasm]. dummyER DSB GPI G6 OG M1 M9 ERAD sec Dsk2p Rad23p Png1p Uba1p complex, no gene assigned.
- dummyER DSB GPI G6 OG M1 M8 GNG G4 GOG G2 mature[Golgi] [Golgi] => dummyER_folding [cytoplasm]. dummyER DSB GPI G6 OG M1 M8 GNG G4 GOG G2 mature transportFromGolgiToOthercompartment, no gene assigned.
- palmitoyl-CoA [cytoplasm] <=> palmitoyl-CoA [endoplasmic reticulum]. transport palmitoyl-CoA[c]to[er], no gene assigned.
- palmitoyl-CoA [endoplasmic reticulum] <=> palmitoyl-CoA [endoplasmic reticulum membrane]. palmitoyl-CoA transporting into erm, no gene assigned.
- GDP-alpha-D-mannose [cytoplasm] + dolichyl phosphate [cytoplasm] => GDP [cytoplasm] + dolichyl D-mannosyl phosphate [endoplasmic reticulum]. dolichyl D-mannosyl phosphate, no gene assigned.
- dolichyl D-mannosyl phosphate [endoplasmic reticulum] => dolichyl D-mannosyl phosphate [cytoplasm]. MPD FLippase, no gene assigned.
- 2 dolichyl D-mannosyl phosphate [endoplasmic reticulum] + KLMA_10787_DSB [endoplasmic reticulum] => 2 dolichyl phosphate[endoplasmic reticulum] + KLMA_10787_DSB_OG_M1 [endoplasmic reticulum]. KLMA_10787_DSB_OG_EROG_Pmt2p_Pmt5p_Pmt1p_Pmt6p_Pmt4p_Pmt3p_complex ER O-glycosylation, no gene assigned.
- dolichyl D-mannosyl phosphate [endoplasmic reticulum] + KLMA_40368_DSB [endoplasmic reticulum] => dolichyl phosphate[endoplasmic reticulum] + KLMA_40368_DSB_OG_M1 [endoplasmic reticulum]. KLMA_40368_DSB_OG_EROG_Pmt2p_Pmt5p_Pmt1p_Pmt6p_Pmt4p_Pmt3p_complex ER O-glycosylation, no gene assigned.
- Glucose(3)Mannose(9)GlucoseNAc(2)-PP-dolichol [endoplasmic reticulum] + KLMA_40368_DSB_OG_M1 [endoplasmic reticulum] => dolichyl phosphate[endoplasmic reticulum] + KLMA_40368_DSB_OG_M1_G3M9 [endoplasmic reticulum]. KLMA_40368_DSB_OG_M1_ERNG_NG_OSTC_complex ER N-glycosylation, no gene assigned.
- dolichyl D-mannosyl phosphate [endoplasmic reticulum] + KLMA_40509_DSB [endoplasmic reticulum] => dolichyl phosphate[endoplasmic reticulum] + KLMA_40509_DSB_OG_M1 [endoplasmic reticulum]. KLMA_40509_DSB_OG_EROG_Pmt2p_Pmt5p_Pmt1p_Pmt6p_Pmt4p_Pmt3p_complex ER O-glycosylation, no gene assigned.
- 4 Glucose(3)Mannose(9)GlucoseNAc(2)-PP-dolichol [endoplasmic reticulum] + KLMA_40509_DSB_OG_M1 [endoplasmic reticulum] => 4 dolichyl phosphate[endoplasmic reticulum] + KLMA_40509_DSB_OG_M1_G3M9 [endoplasmic reticulum]. KLMA_40509_DSB_OG_M1_ERNG_NG_OSTC_complex ER N-glycosylation, no gene assigned.
- dolichyl D-mannosyl phosphate [endoplasmic reticulum] + KLMA_70367_DSB [endoplasmic reticulum] => dolichyl phosphate[endoplasmic reticulum] + KLMA_70367_DSB_OG_M1 [endoplasmic reticulum]. KLMA_70367_DSB_OG_EROG_Pmt2p_Pmt5p_Pmt1p_Pmt6p_Pmt4p_Pmt3p_complex ER O-glycosylation, no gene assigned.
- 4 Glucose(3)Mannose(9)GlucoseNAc(2)-PP-dolichol [endoplasmic reticulum] + KLMA_70367_DSB_OG_M1 [endoplasmic reticulum] => 4 dolichyl phosphate[endoplasmic reticulum] + KLMA_70367_DSB_OG_M1_G3M9 [endoplasmic reticulum]. KLMA_70367_DSB_OG_M1_ERNG_NG_OSTC_complex ER N-glycosylation, no gene assigned.
- 4 H2O[endoplasmic reticulum] + KLMA_70367_DSB_OG_M1_G3M9 [endoplasmic reticulum] => 4 D-glucose[endoplasmic reticulum] + KLMA_70367_DSB_OG_M1_G2M9 [endoplasmic reticulum]. KLMA_70367_DSB_OG_M1_ERNG_FLI_NG_Cwh41p_complex ER Glycan trimming I, no gene assigned.
- 4 H2O[endoplasmic reticulum] + KLMA_70367_DSB_OG_M1_G2M9 [endoplasmic reticulum] => 4 D-glucose[endoplasmic reticulum] + KLMA_70367_DSB_OG_M1_G1M9 [endoplasmic reticulum]. KLMA_70367_DSB_OG_M1_ERNG_FLII_NG_Rot2p_complex ER Glycan trimming II, no gene assigned.
- 4 H2O[endoplasmic reticulum] + KLMA_70367_DSB_OG_M1_G1M9 [endoplasmic reticulum] => 4 D-glucose[endoplasmic reticulum] + KLMA_70367_DSB_OG_M1_M9 [endoplasmic reticulum]. KLMA_70367_DSB_OG_M1_ERNG_FLIII_NG_Rot2p_complex ER Glycan trimming III, no gene assigned.
- 4 H2O[endoplasmic reticulum] + KLMA_70367_DSB_OG_M1_M9 [endoplasmic reticulum] => 4 D-mannose [endoplasmic reticulum] + KLMA_70367_DSB_OG_M1_M8 [endoplasmic reticulum]. KLMA_70367_DSB_OG_M1_ERNG_FLIV_NG_Mns1p_complex ER demanosylation I, no gene assigned.